One subsystem of 2702.169 (emmamglass/Gardnerella_Pangenome), a genome-scale metabolic model of Gardnerella vaginalis: 66 reactions and 68 genes.
The model file names no subsystems; reactions are grouped by the subsystem or pathway that their identifiers have in BiGG, VMH, KEGG or MetaCyc, so a group may be only a fragment of its pathway.
The model names genes by KEGG entries, such as gvg:HMPREF0421_21184. These are probably homologs, not this organism's own genes.

reaction | equation | compartment | EC | gene rule | PMID
Deoxyadenosine 5'-Triphosphate:Dna Deoxynucleotidyltransferase (Dna-Directed) | PPi → dATP | cytosol | 2.7.7.7 | gvg:HMPREF0421_21184 or gvg:HMPREF0421_20562 or gvh:HMPREF9231_1282 or gvg:HMPREF0421_20519 or sphd:HY78_02190 or hho:HydHO_0530 or gvh:HMPREF9231_0826 or gvh:HMPREF9231_1326 or gvh:HMPREF9231_0002 or sti:Sthe_0940 | -
dATP:pyruvate 2-O-phosphotransferase | Phosphoenolpyruvate + H+ + dADP ⇌ Pyruvate + dATP | cytosol | 2.7.1.40 | gvg:HMPREF0421_20976 | -
GTP:pyruvate 2-O-phosphotransferase | GDP + Phosphoenolpyruvate + H+ ⇌ Pyruvate + GTP | cytosol | 2.7.1.40 | gvg:HMPREF0421_20976 | -
dATP:pyruvate O2-phosphotransferase | Phosphoenolpyruvate + H+ + dGDP ⇌ Pyruvate + dGTP | cytosol | 2.7.1.40 | gvg:HMPREF0421_20976 | -
dGTP triphosphohydrolase | H2O + dGTP ⇌ Deoxyguanosine + Triphosphate + H+ | cytosol | 3.1.5.1 | gvg:HMPREF0421_20910 | -
2'-Deoxyguanosine 5'-triphosphate diphosphohydrolase | H2O + dGTP → PPi + 2 H+ + dGMP | cytosol | 3.6.1.-, 3.6.1.19 | gvh:HMPREF9231_1158 or cst:CLOST_0588 | -
Dgmp Phosphotransferase | dGMP + ATP + H+ ⇌ ADP + dGDP | cytosol | 2.7.4.12, 2.7.4.8 | gvg:HMPREF0421_20760 | -
2'-Deoxyguanosine 5'-diphosphate:oxidized-thioredoxin | GDP + trdrd ⇌ dGDP + H2O + trdox | cytosol | 1.17.4.1 | gvh:HMPREF9231_0189 or mev:Metev_0772 or gvg:HMPREF0421_21333 | -
2'-Deoxyadenosine 5'-diphosphate:oxidized-thioredoxin | ADP + trdrd ⇌ dADP + H2O + trdox | cytosol | 1.17.4.1 | gvh:HMPREF9231_0189 or mev:Metev_0772 or gvg:HMPREF0421_21333 | -
Atp:Damp Phosphotransferase | dAMP + ATP + H+ ⇌ ADP + dADP | cytosol | 2.7.4.11, 2.7.4.3 | gvg:HMPREF0421_21262 | -
2'-Deoxyguanosine 5'-monophosphate phosphohydrolase | H2O + dGMP → Phosphate + Deoxyguanosine | cytosol | 3.1.3.5 | bih:BIP78_1623 | -
Deoxyguanosine 5'-Triphosphate:Dna Deoxynucleotidyltransferase (Dna-Directed) | PPi → dGTP | cytosol | 2.7.7.7 | gvg:HMPREF0421_21184 or gvg:HMPREF0421_20562 or gvh:HMPREF9231_1282 or gvg:HMPREF0421_20519 or sphd:HY78_02190 or hho:HydHO_0530 or gvh:HMPREF9231_0826 or gvh:HMPREF9231_1326 or gvh:HMPREF9231_0002 or sti:Sthe_0940 | -
APS:ATP adenylyltransferase | APS + ATP → Sulfate + AppppA + H+ | cytosol | 2.7.7.53 | cef:CE0265 | -
P1,P4-Bis(5'-Adenosyl)-Tetraphosphate Adenylohydrolase | H2O + AppppA ⇌ ATP + AMP + H+ | cytosol | 3.6.1.17, 3.6.1.61 | pas:Pars_2202 | -
ADP:ATP adenylyltransferase | ATP + ADP → Phosphate + H+ + AppppA | cytosol | 2.7.7.53 | cef:CE0265 | -
Gtp Diphosphokinase | ATP + GTP ⇌ Guanosine 5'-triphosphate,3'-diphosphate + AMP + 2 H+ | cytosol | 2.7.6.5 | gvh:HMPREF9231_0928 or gvg:HMPREF0421_21112 | -
Guanosine-5'-Triphosphate,3'-Diphosphate Pyrophosphatase | H2O + Guanosine 5'-triphosphate,3'-diphosphate → Phosphate + H+ + Guanosine 3',5'-bis(diphosphate) | cytosol | 3.6.1.11, 3.6.1.40 | gvh:HMPREF9231_0843 | -
Guanosine-3',5'-bis(diphosphate) 3'-pyrophosphohydrolase | Guanosine 3',5'-bis(diphosphate) + H2O → GDP + PPi | cytosol | 3.1.7.2 | gvh:HMPREF9231_0928 | -
Amp Phosphoribohydrolase | H2O + AMP ⇌ alpha-D-Ribose 5-phosphate + Adenine | cytosol | 3.2.2.4 | prag:EKN56_03970 | -
N-Ribosyladenine Ribohydrolase | Adenosine + H2O ⇌ Adenine + beta-D-Ribofuranose | cytosol | 3.2.2.1, 3.2.2.7 | gvh:HMPREF9231_1032 or gvg:HMPREF0421_20900 or gvg:HMPREF0421_21146 or tta:Theth_1215 | -
ADENPRIBOSYLTRAN-RXN | PRPP + Adenine → PPi + AMP + H+ | cytosol | 2.4.2.7, 2.4.2.8 | syf:Synpcc7942_2454 or gvg:HMPREF0421_20854 or gvg:HMPREF0421_20441 | -
Inosinase | Inosine + H2O ⇌ HYXN + beta-D-Ribofuranose | cytosol | 3.2.2.1, 3.2.2.2 | gvh:HMPREF9231_1032 or gvg:HMPREF0421_20900 or gvg:HMPREF0421_21146 or tta:Theth_1215 | -
Hypoxanthine Phosphoribosyltransferase | PRPP + HYXN → PPi + H+ + IMP | cytosol | 2.4.2.8 | gvg:HMPREF0421_20441 | -
IMP dehydrogenase | IMP + H2O + NAD ⇌ NADH + H+ + XMP | cytosol | 1.1.1.205 | gvg:HMPREF0421_20943 or gvg:HMPREF0421_20803 | -
Gmp Synthetase | ATP + NH3 + XMP → PPi + AMP + 3 H+ + GMP | cytosol | 6.3.4.1, 6.3.5.2 | gvh:HMPREF9231_0973 | -
Guanylate Kinase | ATP + H+ + GMP ⇌ ADP + GDP | cytosol | 2.7.4.8 | gvg:HMPREF0421_20760 | -
5'-AMP nucleotidase | H2O + GMP ⇌ Phosphate + Guanosine | cytosol | 3.1.3.5 | bih:BIP78_1623 | -
Guanosine ribohydrolase | Guanosine + H2O ⇌ Guanine + beta-D-Ribofuranose | cytosol | 3.2.2.1 | gvh:HMPREF9231_1032 or gvg:HMPREF0421_20900 or gvg:HMPREF0421_21146 or tta:Theth_1215 | -
Diphosphate 5-Phospho-Alpha-D-Ribosyltransferase | Guanine + PRPP → GMP + PPi + H+ | cytosol | 2.4.2.22, 2.4.2.7, 2.4.2.8 | gvh:HMPREF9231_0433 or syf:Synpcc7942_2454 or gvg:HMPREF0421_20854 or gvg:HMPREF0421_20441 | -
GMP synthase | H2O + ATP + L-Glutamine + XMP → PPi + AMP + L-Glutamate + 3 H+ + GMP | cytosol | 6.3.5.2 | gvh:HMPREF9231_0973 | -
Xanthosine 5'-Phosphate Phosphohydrolase | H2O + XMP → Phosphate + Xanthosine | cytosol | 3.1.3.5 | bih:BIP78_1623 | -
RXN0-363 | Xanthosine + H2O ⇌ D-Ribose + XAN | cytosol | 3.2.2.1, 3.2.2.8 | gvh:HMPREF9231_1032 or gvg:HMPREF0421_20900 or gvg:HMPREF0421_21146 or tta:Theth_1215 | -
Xmp:Pyrophosphate Phosphoribosyltransferase | XAN + PRPP → XMP + PPi + H+ | cytosol | 2.4.2.22, 2.4.2.8 | gvh:HMPREF9231_0433 or gvg:HMPREF0421_20441 | -
ADENYLOSUCCINATE-SYNTHASE-RXN | GTP + L-Aspartate + IMP → Phosphate + GDP + 2 H+ + Adenylosuccinate | cytosol | 6.3.4.4 | gvg:HMPREF0421_20055 | -
6-N-(1,2-dicarboxyethyl)AMP AMP-lyase | Adenylosuccinate ⇌ AMP + Fumarate | cytosol | 4.3.2.2 | gvh:HMPREF9231_0908 | -
6-N-(1,2-Dicarboxyethyl)Amp Amp-Lyase | SAICAR ⇌ Fumarate + AICAR | cytosol | 4.3.2.2 | gvh:HMPREF9231_0908 | -
10-Formyltetrahydrofolate:5'-phosphoribosyl-5-amino-4- | 10-Formyltetrahydrofolate + AICAR ⇌ FAICAR + Tetrahydrofolate | cytosol | 2.1.2.3 | gvh:HMPREF9231_0718 | -
Phosphoribosylglycinamide Formyltransferase | 10-Formyltetrahydrofolate + GAR ⇌ H+ + Tetrahydrofolate + N-Formyl-GAR | cytosol | 2.1.2.2 | gvh:HMPREF9231_0696 | -
Phosphoribosylformylglycinamidine Synthase | N-Formyl-GAR + H2O + ATP + L-Glutamine → 5'-Phosphoribosylformylglycinamidine + ADP + Phosphate + L-Glutamate + H+ | cytosol | 6.3.5.3 | gvh:HMPREF9231_0694 | -
Phosphoribosylformylglycinamidine Cyclo-Ligase | ATP + 5'-Phosphoribosylformylglycinamidine ⇌ AIR + ADP + Phosphate + H+ | cytosol | 6.3.3.1 | ruk:A4V00_16220 or gvh:HMPREF9231_0692 or erm:EYR00_11420 or clt:CM240_2724 | -
5-Amino-1-(5-Phospho-D-Ribosyl)Imidazole:Carbon-Dioxide Ligase (Adp-Forming) | ATP + H2CO3 + AIR → 5-phosphoribosyl-5-carboxyaminoimidazole + ADP + Phosphate + 2 H+ | cytosol | 6.3.4.18 | gvg:HMPREF0421_20882 | -
IMP 1,2-hydrolase (decyclizing) | FAICAR → H2O + IMP | cytosol | 2.1.2.3, 3.5.4.10 | gvh:HMPREF9231_0718 | -
5'-AMP nucleotidase | H2O + IMP ⇌ Phosphate + Inosine | cytosol | 3.1.3.5, 3.1.3.99 | bih:BIP78_1623 | -
3.6.4.9-RXN | H2O + ATP → ADP + Phosphate + H+ | cytosol | 3.6.1.15, 3.6.1.3, 3.6.1.5 | cmq:B840_02390 or cki:Calkr_2296 or cben:EG339_12470 | -
Phosphoribosylaminoimidazole-Succinocarboxamide Synthetase | 5'-Phosphoribosyl-4-carboxy-5-aminoimidazole + ATP + L-Aspartate → SAICAR + ADP + Phosphate + 2 H+ | cytosol | 6.3.2.6 | gvh:HMPREF9231_0695 | -
AMP polynucleotidylexotransferase | PPi → ATP | cytosol | 2.7.7.19, 2.7.7.48, 2.7.7.6 | gvh:HMPREF9231_0330 or gvh:HMPREF9231_0331 or gvh:HMPREF9231_0803 or gvg:HMPREF0421_21258 | -
Gtp:Rna Guanylyltransferase (Dna-Directed) | PPi → GTP | cytosol | 2.7.7.48, 2.7.7.6 | gvh:HMPREF9231_0330 or gvh:HMPREF9231_0331 or gvh:HMPREF9231_0803 or gvg:HMPREF0421_21258 | -
Adenylate Cyclase, Nucleus | ATP → cAMP + PPi + H+ | cytosol | 4.6.1.1 | aba:Acid345_2395 or arp:NIES39_A07050 or ter:Tery_3412 or teh:GKE56_07695 | -
Guanylate Cyclase, Nucleus | GTP → cGMP + PPi + H+ | cytosol | 4.6.1.1, 4.6.1.2 | aba:Acid345_2395 or arp:NIES39_A07050 or ter:Tery_3412 or teh:GKE56_07695 | -
Sulfate Adenylyltransferase | PPi + APS → ATP + Sulfate | cytosol | 2.7.7.4 | abq:ABAZ39_06030 or rpe:RPE_1761 or gak:X907_0578 or pmob:HG718_01310 or azt:TSH58p_03810 | -
Adenylylsulfate Kinase | ATP + APS ⇌ 3-phosphoadenylylsulfate + ADP + H+ | cytosol | 2.7.1.25 | abq:ABAZ39_06030 or rpe:RPE_1761 or gak:X907_0578 or pmob:HG718_01310 or azt:TSH58p_03810 | -
1-(5'-Phosphoribosyl)-5-Amino-4-Imidazolecarboxamide:Pyrophosphate Phosphoribosyltransferase | 5-Amino-4-imidazolecarboxyamide + PRPP → AICAR + PPi + H+ | cytosol | 2.4.2.7 | syf:Synpcc7942_2454 or gvg:HMPREF0421_20854 | -
Glutamine Ribosylpyrophosphate 5-Phosphate Amidotransferase | H2O + L-Glutamine + PRPP → PPi + L-Glutamate + H+ + 5-Phosphoribosylamine | cytosol | 2.4.2.14 | gvg:HMPREF0421_20875 | -
Phosphoribosylglycinamide Synthetase | 5-Phosphoribosylamine + ATP + Glycine → GAR + ADP + Phosphate + H+ | cytosol | 6.3.4.13 | gvg:HMPREF0421_20877 | -
Adenylokinase | ATP + AMP + H+ ⇌ 2 ADP | cytosol | 2.7.4.3 | gvg:HMPREF0421_21262 | -
2'-Deoxyinosine-5'-triphosphate pyrophosphohydrolase | dITP + H2O → dIMP + PPi + 2 H+ | cytosol | 3.6.1.-, 3.6.1.19 | gvh:HMPREF9231_1158 or cst:CLOST_0588 | -
GTP diphosphohydrolase (diphosphate-forming) | H2O + GTP → PPi + 2 H+ + GMP | cytosol | 3.6.1.19, 3.6.1.8 | gvh:HMPREF9231_1158 or cst:CLOST_0588 | -
Inosine 5'-triphosphate pyrophosphohydrolase | ITP + H2O → PPi + 2 H+ + IMP | cytosol | 3.6.1.-, 3.6.1.19, 3.6.1.8 | gvh:HMPREF9231_1158 or cst:CLOST_0588 | -
Polyribonucleotide:Phosphate Guanylyltransferase | Phosphate → GDP | cytosol | 2.7.7.8 | gvg:HMPREF0421_20335 | -
Polyribonucleotide:Phosphate Adenylyltransferase | Phosphate → ADP | cytosol | 2.7.7.8 | gvg:HMPREF0421_20335 | -
P1,P4-Bis(5'-nucleosyl)-tetraphosphate nucleotidohydrolase | XppppX + H2O → H+ + XMP + XTP | cytosol | 3.6.1.17 | pas:Pars_2202 | -
XTP pyrophosphohydrolase | XTP + H2O → PPi + 2 H+ + XMP | cytosol | 3.6.1.-, 3.6.1.19, 3.6.1.66 | gvh:HMPREF9231_1158 or cst:CLOST_0588 | -
Bis(5'-Nucleosyl)-Tetraphosphatase (Asymmetrical) | GppppG + H2O → GTP + H+ + GMP | cytosol | 3.6.1.17 | pas:Pars_2202 | -
5-carboxyamino-1-(5-phospho-D-ribosyl)imidazole carboxymutase | 5'-Phosphoribosyl-4-carboxy-5-aminoimidazole → H+ + 5-phosphoribosyl-5-carboxyaminoimidazole | cytosol | 5.4.99.18 | gvg:HMPREF0421_20883 | -
5'-Nucleotidase | H2O + AMP → Phosphate + Adenosine | cytosol | 3.1.3.5 | bih:BIP78_1623 | -
2'-Deoxyadenosine 5'-monophosphate phosphohydrolase | H2O + dAMP → Deoxyadenosine + Phosphate | cytosol | 3.1.3.5 | bih:BIP78_1623 | -

Subsystem: Purine metabolism